SRR9206144.asm1 (Gibbons-Lab/2021_microbiome_course_data): Pentose phosphate pathway
Organism: an organism or community that the file does not name
15 reactions and 18 genes.
The model file names no subsystems; reactions are grouped by the subsystem or pathway that their identifiers have in BiGG, VMH, KEGG or MetaCyc, so a group may be only a fragment of its pathway.

1. Glucose 6-phosphate dehydrogenase (G6PDH2r), EC 1.1.1.363, 1.1.1.49
   D-Glucose 6-phosphate + NADP+ <-> 6-phospho-D-glucono-1,5-lactone + H+ + NADPH  (cytosol)
   Genes: k141_150_35

2. 6-phosphogluconolactonase (PGL), EC 3.1.1.31
   6-phospho-D-glucono-1,5-lactone + H2O -> 6-Phospho-D-gluconate + H+  (cytosol)
   Genes: k141_14_61 or k141_150_34 or k141_150_35 or k141_42_10

3. 6-phosphogluconate dehydratase (EDD), EC 4.2.1.12
   6-Phospho-D-gluconate -> 2-Dehydro-3-deoxy-D-gluconate 6-phosphate + H2O  (cytosol)
   Genes: k141_71_13

4. 2-dehydro-3-deoxy-phosphogluconate aldolase (EDA), EC 4.1.2.14, 4.1.2.55
   2-Dehydro-3-deoxy-D-gluconate 6-phosphate -> Glyceraldehyde 3-phosphate + Pyruvate  (cytosol)
   Genes: k141_132_79

5. Transaldolase (TALA), EC 2.2.1.2
   Glyceraldehyde 3-phosphate + Sedoheptulose 7-phosphate <-> D-Erythrose 4-phosphate + D-Fructose 6-phosphate  (cytosol)
   Genes: k141_65_137

6. Sedoheptulose 1,7-bisphosphate D-glyceraldehyde-3-phosphate-lyase (FBA3), EC 4.1.2.13
   Sedoheptulose 1,7-bisphosphate <-> Dihydroxyacetone phosphate + D-Erythrose 4-phosphate  (cytosol)
   Genes: k141_65_190

7. Transketolase (TKT2), EC 2.2.1.1
   D-Erythrose 4-phosphate + D-Xylulose 5-phosphate <-> D-Fructose 6-phosphate + Glyceraldehyde 3-phosphate  (cytosol)
   Genes: k141_0_74

8. Transketolase (TKT1), EC 2.2.1.1
   Alpha-D-Ribose 5-phosphate + D-Xylulose 5-phosphate <-> Glyceraldehyde 3-phosphate + Sedoheptulose 7-phosphate  (cytosol)
   Genes: k141_0_74

9. Phosphofructokinase (s7p) (PFK_3), EC 2.7.1.11
   ATP + Sedoheptulose 7-phosphate -> ADP + H+ + Sedoheptulose 1,7-bisphosphate  (cytosol)
   Genes: k141_118_97 or k141_147_12 or k141_151_65

10. Sedoheptulose-bisphosphatase (SBP), EC 3.1.3.11, 3.1.3.37
   H2O + Sedoheptulose 1,7-bisphosphate -> Phosphate + Sedoheptulose 7-phosphate  (cytosol)
   Genes: k141_150_43

11. Phosphogluconate dehydrogenase (GND), EC 1.1.1.351, 1.1.1.44
   6-Phospho-D-gluconate + NADP+ -> CO2 + NADPH + D-Ribulose 5-phosphate  (cytosol)
   Genes: k141_150_36

12. Ribulose 5-phosphate 3-epimerase (RPE), EC 5.1.3.1
   D-Ribulose 5-phosphate <-> D-Xylulose 5-phosphate  (cytosol)
   Genes: k141_32_99

13. Ribose-5-phosphate isomerase (RPI), EC 5.3.1.6
   Alpha-D-Ribose 5-phosphate <-> D-Ribulose 5-phosphate  (cytosol)
   Genes: k141_0_75 or k141_60_118

14. Glucose 6 phosphate isomerase (G6PI), EC 5.1.3.15, 5.3.1.9
   D-Glucose 6-phosphate <-> Beta D glucose 6 phosphate  (cytosol)
   Genes: k141_22_51

15. Beta-D-Glucose-6-phosphate NADP+ 1-oxoreductase (G6PBDH), EC 1.1.1.363, 1.1.1.49
   Beta D glucose 6 phosphate + NADP+ -> 6-phospho-D-glucono-1,5-lactone + H+ + NADPH  (cytosol)
   Genes: k141_150_35

Genes: k141_132_79, k141_71_13, k141_65_190, k141_150_35, k141_22_51, k141_150_36, k141_118_97, k141_147_12, k141_151_65, k141_14_61, k141_150_34, k141_42_10, k141_32_99, k141_0_75, k141_60_118, k141_150_43, k141_65_137, k141_0_74